A KEGG organism pathway
Organism: Sporomusa ovata (Prokaryotes > Bacteria > other Bacillota > Sporomusa)
Genes are placed on KEGG's reference pathway by orthology. The organism may not use every step.
Only part of this genome's gene assignments is listed here. (part 1 of 2)

## Reaction sequence 1
Step 1: L-Aspartate => Iminoaspartate. L-Aspartate + Oxygen <=> Iminoaspartate + Hydrogen peroxide (R00481, EC 1.4.3.16). Catalysed by L-aspartate oxidase: nadB (SOV_45980).
Step 2: Iminoaspartate => Quinolinate. Quinolinate + 2 H2O + Orthophosphate <=> Iminoaspartate + Glycerone phosphate (R04292, EC 2.5.1.72). Catalysed by quinolinate synthase: nadA (SOV_45990).
Step 3: Quinolinate => Nicotinate D-ribonucleotide. Nicotinate D-ribonucleotide + Diphosphate + CO2 <=> Quinolinate + 5-Phospho-alpha-D-ribose 1-diphosphate (R03348, EC 2.4.2.19). Catalysed by nicotinate-nucleotide pyrophosphorylase (carboxylating): nadC (SOV_45970).
Step 4: Nicotinate D-ribonucleotide => Deamino-NAD+. ATP + Nicotinate D-ribonucleotide <=> Diphosphate + Deamino-NAD+ (R03005, EC 2.7.7.18). Catalysed by nicotinate-nucleotide adenylyltransferase: nadD_1 (SOV_11370), nadD_2 (SOV_15030).
Step 5: Deamino-NAD+ => NAD+. ATP + Deamino-NAD+ + Ammonia <=> AMP + Diphosphate + NAD+ (R00189, EC 6.3.1.5). Catalysed by NAD+ synthase: nadE_1 (SOV_11380). Alternatively: ATP + Deamino-NAD+ + L-Glutamine + H2O <=> AMP + Diphosphate + NAD+ + L-Glutamate (R00257, EC 6.3.5.1). Catalysed by NAD+ synthase (glutamine-hydrolysing): nadE_2 (SOV_29140).

## Reaction sequence 2
Step 1: UMP <=> UDP. ATP + UMP <=> ADP + UDP (R00158, EC 2.7.4.22). Catalysed by uridylate kinase: pyrH (SOV_18700).
Step 2: UDP <=> UTP. ATP + UDP <=> ADP + UTP (R00156, EC 2.7.4.6). Catalysed by nucleoside-diphosphate kinase: ndk (SOV_27200).
Step 3: UTP => CTP. ATP + UTP + Ammonia <=> ADP + Orthophosphate + CTP (R00571, EC 6.3.4.2). Catalysed by CTP synthase: pyrG (SOV_02840). Alternatively: ATP + UTP + L-Glutamine + H2O <=> ADP + Orthophosphate + CTP + L-Glutamate (R00573, EC 6.3.4.2). Catalysed by CTP synthase: pyrG.
Step 4: CTP <=> CDP. ATP + CDP <=> ADP + CTP (R00570, EC 2.7.4.6). Catalysed by nucleoside-diphosphate kinase: ndk.

## Reaction sequence 3
Step 1: Pantothenate => D-4'-Phosphopantothenate. ATP + Pantothenate <=> ADP + D-4'-Phosphopantothenate (R03018, EC 2.7.1.33). Catalysed by type III pantothenate kinase: coaX (SOV_03350).
Step 2: D-4'-Phosphopantothenate => (R)-4'-Phosphopantothenoyl-L-cysteine. CTP + D-4'-Phosphopantothenate + L-Cysteine <=> CMP + Diphosphate + (R)-4'-Phosphopantothenoyl-L-cysteine (R04231, EC 6.3.2.5). Catalysed by phosphopantothenoylcysteine decarboxylase / phosphopantothenate---cysteine ligase: coaBC_1 (SOV_26940).
Step 3: (R)-4'-Phosphopantothenoyl-L-cysteine => Pantetheine 4'-phosphate. (R)-4'-Phosphopantothenoyl-L-cysteine <=> Pantetheine 4'-phosphate + CO2 (R03269, EC 4.1.1.36). Catalysed by phosphopantothenoylcysteine decarboxylase / phosphopantothenate---cysteine ligase: coaBC_1.
Step 4: Pantetheine 4'-phosphate => Dephospho-CoA. ATP + Pantetheine 4'-phosphate <=> Diphosphate + Dephospho-CoA (R03035, EC 2.7.7.3). Catalysed by pantetheine-phosphate adenylyltransferase: coaD (SOV_17550).
Step 5: Dephospho-CoA => CoA. ATP + Dephospho-CoA <=> ADP + CoA (R00130, EC 2.7.1.24). Catalysed by dephospho-CoA kinase: coaE (SOV_24420).

## Reaction sequence 4
Step 1: IMP => N6-(1,2-Dicarboxyethyl)-AMP. GTP + IMP + L-Aspartate <=> GDP + Orthophosphate + N6-(1,2-Dicarboxyethyl)-AMP (R01135, EC 6.3.4.4). Catalysed by adenylosuccinate synthase: purA (SOV_52680).
Step 2: N6-(1,2-Dicarboxyethyl)-AMP => AMP. N6-(1,2-Dicarboxyethyl)-AMP <=> Fumarate + AMP (R01083, EC 4.3.2.2). Catalysed by adenylosuccinate lyase: purB (SOV_45530).
Step 3: AMP => ADP. ATP + AMP <=> 2 ADP (R00127, EC 2.7.4.3). Catalysed by adenylate kinase: adk (SOV_04240).
Step 4: ADP => ATP. ATP + NDP <=> ADP + Nucleoside triphosphate (R00331, EC 2.7.4.6). Catalysed by nucleoside-diphosphate kinase: ndk.

## Reaction sequence 5
Step 1: Tetrahydrofolate => 5,10-Methylenetetrahydrofolate. 5,10-Methylenetetrahydrofolate + Glycine + H2O <=> Tetrahydrofolate + L-Serine (R00945, EC 2.1.2.1). Catalysed by glycine hydroxymethyltransferase: glyA (SOV_41600).
Step 2: 5,10-Methylenetetrahydrofolate <=> 5,10-Methenyltetrahydrofolate. 5,10-Methylenetetrahydrofolate + NADP+ <=> 5,10-Methenyltetrahydrofolate + NADPH (R01220, EC 1.5.1.5). Catalysed by methylenetetrahydrofolate dehydrogenase (NADP+) / methenyltetrahydrofolate cyclohydrolase: folD (SOV_14200).
Step 3: 5,10-Methenyltetrahydrofolate <=> 10-Formyltetrahydrofolate. 5,10-Methenyltetrahydrofolate + H2O <=> 10-Formyltetrahydrofolate + H+ (R01655, EC 3.5.4.9). Catalysed by methylenetetrahydrofolate dehydrogenase (NADP+) / methenyltetrahydrofolate cyclohydrolase: folD; methenyltetrahydrofolate cyclohydrolase: fchA_1 (SOV_02420), fchA_2 (SOV_14190), SOV_35320, fchA_3 (SOV_45850).
Step 4: 10-Formyltetrahydrofolate => Tetrahydrofolate. Tetrahydrofolate + Formate + ATP <=> ADP + Orthophosphate + 10-Formyltetrahydrofolate (R00943, EC 6.3.4.3). Catalysed by formate--tetrahydrofolate ligase: fhs_1 (SOV_14230), fhs_2 (SOV_36550).

## Reaction sequence 6
Step 1: Octanoyl-[acp] => [Lipoyl-carrier protein E2]-N6-octanoyl-L-lysine. Octanoyl-[acp] + Lipoyl-carrier protein E2 <=> [Lipoyl-carrier protein E2]-N6-octanoyl-L-lysine + Acyl-carrier protein (R12427, EC 2.3.1.181). Catalysed by lipoyl(octanoyl) transferase: lipB (SOV_28510).
Step 2: [Lipoyl-carrier protein E2]-N6-octanoyl-L-lysine => Enzyme N6-(dihydrolipoyl)lysine. [Lipoyl-carrier protein E2]-N6-octanoyl-L-lysine + [Fe-S] cluster scaffold protein carrying a [4Fe-4S]2+ cluster + 2 S-Adenosyl-L-methionine + 2 Reduced [2Fe-2S] ferredoxin + 8 H+ <=> Enzyme N6-(dihydrolipoyl)lysine + [Fe-S] cluster scaffold protein + 2 Hydrogen sulfide + 4 Fe2+ + 2 L-Methionine + 2 5'-Deoxyadenosine + 2 Oxidized [2Fe-2S] ferredoxin (R12423, EC 2.8.1.8). Catalysed by lipoyl synthase: lipA (SOV_28530).
Step 3: From the substrate of step 1: Octanoyl-[acp] => [Glycine cleavage system H]-N6-octanoyl-L-lysine. Octanoyl-[acp] + Glycine cleavage system H <=> [Glycine cleavage system H]-N6-octanoyl-L-lysine + Acyl-carrier protein (R12428, EC 2.3.1.181). Catalysed by lipoyl(octanoyl) transferase: lipB; lipoyl(octanoyl) transferase: lipM_1 (SOV_12530).
Step 4: [Glycine cleavage system H]-N6-octanoyl-L-lysine => Dihydrolipoylprotein. [Glycine cleavage system H]-N6-octanoyl-L-lysine + [Fe-S] cluster scaffold protein carrying a [4Fe-4S]2+ cluster + 2 S-Adenosyl-L-methionine + 2 Reduced [2Fe-2S] ferredoxin + 8 H+ <=> Dihydrolipoylprotein + [Fe-S] cluster scaffold protein + 2 Hydrogen sulfide + 4 Fe2+ + 2 L-Methionine + 2 5'-Deoxyadenosine + 2 Oxidized [2Fe-2S] ferredoxin (R12424, EC 2.8.1.8). Catalysed by lipoyl synthase: lipA.

## Reaction sequence 7
Step 1: Siroheme => 12,18-Didecarboxysiroheme. Siroheme <=> 12,18-Didecarboxysiroheme + 2 CO2 (R12000, EC 4.1.1.111). Catalysed by siroheme decarboxylase: SOV_14070, SOV_14080.
Step 2: 12,18-Didecarboxysiroheme <=> Fe-coproporphyrin III (R12001). Catalysed by Fe-coproporphyrin III synthase: albA_4 (SOV_42070).
Step 3: Fe-coproporphyrin III => Heme. Fe-coproporphyrin III + 2 S-Adenosyl-L-methionine <=> Heme + 2 CO2 + 2 5'-Deoxyadenosine + 2 L-Methionine (R12002, EC 1.3.98.6). Catalysed by AdoMet-dependent heme synthase: albA_1 (SOV_05810), albA_3 (SOV_15510).

## Reaction sequence 8 (genes listed for only part of it)
Step 1: Uroporphyrinogen III => Precorrin 2. 2 S-Adenosyl-L-methionine + Uroporphyrinogen III <=> 2 S-Adenosyl-L-homocysteine + Precorrin 2 (R03194, EC 2.1.1.107). Catalysed by uroporphyrinogen III methyltransferase / synthase: nasF (SOV_45920).
Step 2: Precorrin 2 => Sirohydrochlorin. Precorrin 2 + NAD+ <=> Sirohydrochlorin + NADH + H+ (R03947, EC 1.3.1.76). Catalysed by precorrin-2 dehydrogenase: sirC (SOV_45950).
Step 3: Sirohydrochlorin => Cobalt-sirohydrochlorin. Sirohydrochlorin + Cobalt ion <=> Cobalt-sirohydrochlorin + 2 H+ (R05807, EC 4.99.1.3). Catalysed by sirohydrochlorin cobaltochelatase: cbiK_1 (SOV_25320), cbiK_2 (SOV_25430), cbiK_4 (SOV_26200).
Step 4: Cobalt-sirohydrochlorin => Cobalt-factor III. Cobalt-sirohydrochlorin + S-Adenosyl-L-methionine <=> Cobalt-factor III + S-Adenosyl-L-homocysteine (R05808, EC 2.1.1.151). Catalysed by precorrin-2/cobalt-factor-2 C20-methyltransferase: cbiL (SOV_48120).
Step 5: Cobalt-factor III => Cobalt-precorrin 4. S-Adenosyl-L-methionine + Cobalt-factor III + Reduced acceptor <=> S-Adenosyl-L-homocysteine + Cobalt-precorrin 4 + Acceptor (R11580, EC 2.1.1.272). Catalysed by precorrin-3B C17-methyltransferase / cobalt-factor III methyltransferase: cbiH (SOV_16330).
Step 6: Cobalt-precorrin 4 => Cobalt-precorrin 5A. Cobalt-precorrin 4 + S-Adenosyl-L-methionine <=> Cobalt-precorrin 5A + S-Adenosyl-L-homocysteine (R05810, EC 2.1.1.271). Catalysed by precorrin-4/cobalt-precorrin-4 C11-methyltransferase: cbiF (SOV_16310).
Step 7: Cobalt-precorrin 5A => Cobalt-precorrin 5B. Cobalt-precorrin 5A + H2O <=> Cobalt-precorrin 5B + Acetaldehyde (R07772, EC 3.7.1.12). Catalysed by cobalt-precorrin 5A hydrolase: SOV_16320.
Step 8: Cobalt-precorrin 5B => Cobalt-precorrin 6. Cobalt-precorrin 5B + S-Adenosyl-L-methionine <=> Cobalt-precorrin 6 + S-Adenosyl-L-homocysteine (R07773, EC 2.1.1.195). Catalysed by cobalt-precorrin-5B (C1)-methyltransferase: SOV_16280.
Step 9: Cobalt-precorrin 6 => Cobalt-dihydro-precorrin 6. Cobalt-precorrin 6 + NADH + H+ <=> Cobalt-dihydro-precorrin 6 + NAD+ (R05812, EC 1.3.1.106). Catalysed by precorrin-6A/cobalt-precorrin-6A reductase: cobK (SOV_16340).
Step 10: Cobalt-dihydro-precorrin 6 => Cobalt-precorrin 7. Reaction R07774.
Step 11: Cobalt-precorrin 7 => Cobalt-precorrin 8. Cobalt-precorrin 7 + S-Adenosyl-L-methionine <=> Cobalt-precorrin 8 + S-Adenosyl-L-homocysteine (R07775, EC 2.1.1.289). Catalysed by cobalt-precorrin-7 (C5)-methyltransferase: cbiE (SOV_16290).
Step 12: Cobalt-precorrin 8 <=> Cobyrinate (R05814, EC 5.4.99.60). Catalysed by precorrin-8X/cobalt-precorrin-8 methylmutase: cobH_1 (SOV_16350), cobH_2 (SOV_25670).
Step 13: Cobyrinate => Cob(II)yrinate a,c diamide. Cobyrinate + 2 L-Glutamine + 2 ATP + 2 H2O <=> Cob(II)yrinate a,c diamide + 2 L-Glutamate + 2 ADP + 2 Orthophosphate (R05815, EC 6.3.5.11). Catalysed by cobyrinic acid a,c-diamide synthase: cobB (SOV_16360).

## Reaction sequence 9 (genes listed for only part of it)
Step 1: Cob(II)yrinate a,c diamide => Adenosyl cobyrinate a,c diamide. 2 ATP + 2 Cob(II)yrinate a,c diamide + [Reduced NADPH---hemoprotein reductase] <=> 2 Triphosphate + 2 Adenosyl cobyrinate a,c diamide + [Oxidized NADPH---hemoprotein reductase] (R12184, EC 2.5.1.17). Catalysed by cob(I)alamin adenosyltransferase: yvqK (SOV_27190); cob(I)alamin adenosyltransferase: cobO_1 (SOV_07190), cobO_2 (SOV_25250).
Step 2: Adenosyl cobyrinate a,c diamide => Adenosyl cobyrinate hexaamide. Adenosyl cobyrinate a,c diamide + 4 L-Glutamine + 4 ATP + 4 H2O <=> Adenosyl cobyrinate hexaamide + 4 L-Glutamate + 4 Orthophosphate + 4 ADP (R05225, EC 6.3.5.10). Catalysed by adenosylcobyric acid synthase: cobQ (SOV_16380).
Step 3: Adenosyl cobyrinate hexaamide => Adenosyl cobinamide. ATP + Adenosyl cobyrinate hexaamide + (R)-1-Aminopropan-2-ol <=> ADP + Orthophosphate + Adenosyl cobinamide (R07302, EC 6.3.1.10). Catalysed by adenosylcobinamide-phosphate synthase: SOV_16390.
Step 4: Adenosyl cobinamide => Adenosyl cobinamide phosphate. Adenosyl cobinamide + ATP <=> Adenosyl cobinamide phosphate + ADP (R05221, EC 2.7.1.156). Catalysed by adenosylcobinamide kinase / adenosylcobinamide-phosphate guanylyltransferase: cobU (SOV_16370). Alternatively: Adenosyl cobinamide + GTP <=> Adenosyl cobinamide phosphate + GDP (R06558, EC 2.7.1.156). Catalysed by adenosylcobinamide kinase / adenosylcobinamide-phosphate guanylyltransferase: cobU.
- Alternative to steps 3-4: Adenosyl cobyrinate hexaamide => Adenosyl cobinamide phosphate. Adenosyl cobyrinate hexaamide + D-1-Aminopropan-2-ol O-phosphate + ATP <=> Adenosyl cobinamide phosphate + ADP + Orthophosphate (R06529, EC 6.3.1.10). Catalysed by adenosylcobinamide-phosphate synthase: SOV_16390.
Step 5: Adenosyl cobinamide phosphate => Adenosine-GDP-cobinamide. Adenosyl cobinamide phosphate + GTP <=> Adenosine-GDP-cobinamide + Diphosphate (R05222, EC 2.7.7.62). Catalysed by adenosylcobinamide kinase / adenosylcobinamide-phosphate guanylyltransferase: cobU.
Step 6: New starting compound: Dimethylbenzimidazole => N1-(5-Phospho-alpha-D-ribosyl)-5,6-dimethylbenzimidazole. Nicotinate D-ribonucleotide + Dimethylbenzimidazole <=> Nicotinate + N1-(5-Phospho-alpha-D-ribosyl)-5,6-dimethylbenzimidazole + H+ (R04148, EC 2.4.2.21). Catalysed by nicotinate-nucleotide--dimethylbenzimidazole phosphoribosyltransferase: cobT_3 (SOV_43880).
Step 7: N1-(5-Phospho-alpha-D-ribosyl)-5,6-dimethylbenzimidazole => alpha-Ribazole. Reaction R04594.
Step 8: Adenosine-GDP-cobinamide + alpha-Ribazole => Cobamide coenzyme. Cobamide coenzyme + GMP <=> Adenosine-GDP-cobinamide + alpha-Ribazole (R05223, EC 2.7.8.26). Catalysed by adenosylcobinamide-GDP ribazoletransferase: cobS (SOV_16400).

## Reaction sequence 10 (genes listed for only part of it)
Step 1: GTP => 2,5-Diamino-6-(5-phospho-D-ribosylamino)pyrimidin-4(3H)-one. GTP + 4 H2O <=> Formate + 2,5-Diamino-6-(5-phospho-D-ribosylamino)pyrimidin-4(3H)-one + 2 Orthophosphate (R00425, EC 3.5.4.25). Catalysed by 3,4-dihydroxy 2-butanone 4-phosphate synthase / GTP cyclohydrolase II: ribBA (SOV_26730).
Step 2: 2,5-Diamino-6-(5-phospho-D-ribosylamino)pyrimidin-4(3H)-one => 5-Amino-6-(5'-phosphoribosylamino)uracil. 2,5-Diamino-6-(5-phospho-D-ribosylamino)pyrimidin-4(3H)-one + H2O <=> 5-Amino-6-(5'-phosphoribosylamino)uracil + Ammonia (R03459, EC 3.5.4.26). Catalysed by diaminohydroxyphosphoribosylaminopyrimidine deaminase / 5-amino-6-(5-phosphoribosylamino)uracil reductase: ribD (SOV_26750).
Step 3: 5-Amino-6-(5'-phosphoribosylamino)uracil => 5-Amino-6-(5'-phospho-D-ribitylamino)uracil. 5-Amino-6-(5'-phospho-D-ribitylamino)uracil + NADP+ <=> 5-Amino-6-(5'-phosphoribosylamino)uracil + NADPH + H+ (R03458, EC 1.1.1.193). Catalysed by diaminohydroxyphosphoribosylaminopyrimidine deaminase / 5-amino-6-(5-phosphoribosylamino)uracil reductase: ribD.
Step 4: 5-Amino-6-(5'-phospho-D-ribitylamino)uracil => 5-Amino-6-(1-D-ribitylamino)uracil. Reaction R07280.
Step 5: New starting compound: D-Ribulose 5-phosphate => L-3,4-Dihydroxybutan-2-one 4-phosphate. D-Ribulose 5-phosphate <=> L-3,4-Dihydroxybutan-2-one 4-phosphate + Formate (R07281, EC 4.1.99.12). Catalysed by 3,4-dihydroxy 2-butanone 4-phosphate synthase: ribB (SOV_02460); 3,4-dihydroxy 2-butanone 4-phosphate synthase / GTP cyclohydrolase II: ribBA.
Step 6: 5-Amino-6-(1-D-ribitylamino)uracil + L-3,4-Dihydroxybutan-2-one 4-phosphate => 6,7-Dimethyl-8-(D-ribityl)lumazine. 5-Amino-6-(1-D-ribitylamino)uracil + L-3,4-Dihydroxybutan-2-one 4-phosphate <=> 6,7-Dimethyl-8-(D-ribityl)lumazine + 2 H2O + Orthophosphate (R04457, EC 2.5.1.78). Catalysed by 6,7-dimethyl-8-ribityllumazine synthase: ribH (SOV_26720).
Step 7: 6,7-Dimethyl-8-(D-ribityl)lumazine => Riboflavin. 2 6,7-Dimethyl-8-(D-ribityl)lumazine <=> Riboflavin + 5-Amino-6-(1-D-ribitylamino)uracil (R00066, EC 2.5.1.9). Catalysed by riboflavin synthase: ribE (SOV_26740).
Step 8: Riboflavin => FMN. ATP + Riboflavin <=> ADP + FMN (R00549, EC 2.7.1.26). Catalysed by riboflavin kinase / FMN adenylyltransferase: ribF (SOV_18900).
Step 9: FMN => FAD. ATP + FMN <=> Diphosphate + FAD (R00161, EC 2.7.7.2). Catalysed by riboflavin kinase / FMN adenylyltransferase: ribF.

## Reaction sequence 11 (genes listed for only part of it)
Step 1: Uroporphyrinogen III => Precorrin 2. Reaction R03194 (nasF), as in step 1 of reaction sequence 8.
Step 2: Precorrin 2 => Precorrin 3A. S-Adenosyl-L-methionine + Precorrin 2 <=> S-Adenosyl-L-homocysteine + Precorrin 3A + H+ (R03948, EC 2.1.1.130). Catalysed by precorrin-2/cobalt-factor-2 C20-methyltransferase: cbiL.
Step 3: Precorrin 3A => Precorrin 3B. Reaction R05217.
Step 4: Precorrin 3B => Precorrin 4. S-Adenosyl-L-methionine + Precorrin 3B <=> S-Adenosyl-L-homocysteine + Precorrin 4 (R05180, EC 2.1.1.131). Catalysed by precorrin-3B C17-methyltransferase / cobalt-factor III methyltransferase: cbiH.
Step 5: Precorrin 4 => Precorrin 5. S-Adenosyl-L-methionine + Precorrin 4 <=> S-Adenosyl-L-homocysteine + Precorrin 5 (R05181, EC 2.1.1.133). Catalysed by precorrin-4/cobalt-precorrin-4 C11-methyltransferase: cbiF.
Step 6: Precorrin 5 => Precorrin 6X. Reaction R05219.
Step 7: Precorrin 6X => Precorrin 6Y. Precorrin 6Y + NADP+ <=> Precorrin 6X + NADPH + H+ (R05150, EC 1.3.1.54). Catalysed by precorrin-6A/cobalt-precorrin-6A reductase: cobK.
Step 8: Precorrin 6Y => Precorrin 8X. Reaction R05149.
Step 9: Precorrin 8X <=> Hydrogenobyrinate (R05177, EC 5.4.99.61). Catalysed by precorrin-8X/cobalt-precorrin-8 methylmutase: cobH_1, cobH_2.
Step 10: Hydrogenobyrinate => Hydrogenobyrinate a,c diamide. Hydrogenobyrinate + 2 L-Glutamine + 2 ATP + 2 H2O <=> Hydrogenobyrinate a,c diamide + 2 Orthophosphate + 2 L-Glutamate + 2 ADP (R05224, EC 6.3.5.9). Catalysed by cobyrinic acid a,c-diamide synthase: cobB.
Step 11: Hydrogenobyrinate a,c diamide => Cob(II)yrinate a,c diamide. Hydrogenobyrinate a,c diamide + Cobalt ion + ATP + H2O <=> Cob(II)yrinate a,c diamide + Orthophosphate + ADP + H+ (R05227, EC 6.6.1.2). Catalysed by cobaltochelatase CobN: cobN_1 (SOV_25140), cobN_4 (SOV_26130).

## Reaction sequence 12 (genes listed for only part of it)
Step 1: Sulfur-carrier protein => Adenylyl-[sulfur-carrier protein]. Sulfur-carrier protein + ATP <=> Adenylyl-[sulfur-carrier protein] + Diphosphate (R07459, EC 2.7.7.73). Catalysed by sulfur carrier protein ThiS adenylyltransferase: moeZ_3 (SOV_44660).
Step 2: Adenylyl-[sulfur-carrier protein] => Thiocarboxy-[sulfur-carrier protein]. Reaction R07461.
Step 3: New starting compound: L-Tyrosine => Iminoglycine. L-Tyrosine + S-Adenosyl-L-methionine + Reduced acceptor <=> Iminoglycine + 4-Cresol + 5'-Deoxyadenosine + L-Methionine + Acceptor (R10246, EC 4.1.99.19). Catalysed by 2-iminoacetate synthase: thiH_1 (SOV_29250), thiH_2 (SOV_44640).
Step 4: 1-Deoxy-D-xylulose 5-phosphate + Iminoglycine + Thiocarboxy-[sulfur-carrier protein] => 2-[(2R,5Z)-2-Carboxy-4-methylthiazol-5(2H)-ylidene]ethyl phosphate. 1-Deoxy-D-xylulose 5-phosphate + Iminoglycine + Thiocarboxy-[sulfur-carrier protein] <=> 2-[(2R,5Z)-2-Carboxy-4-methylthiazol-5(2H)-ylidene]ethyl phosphate + Sulfur-carrier protein + 2 H2O (R10247, EC 2.8.1.10). Catalysed by thiazole synthase: thiG (SOV_44650).
Step 5: 2-[(2R,5Z)-2-Carboxy-4-methylthiazol-5(2H)-ylidene]ethyl phosphate => 2-(2-Carboxy-4-methylthiazol-5-yl)ethyl phosphate. Reaction R09977.
Step 6: New starting compound: Aminoimidazole ribotide => 4-Amino-2-methyl-5-(phosphooxymethyl)pyrimidine. Aminoimidazole ribotide + S-Adenosyl-L-methionine <=> 4-Amino-2-methyl-5-(phosphooxymethyl)pyrimidine + 5'-Deoxyadenosine + L-Methionine + Formate + CO (R03472, EC 4.1.99.17). Catalysed by phosphomethylpyrimidine synthase: thiC_1 (SOV_10810), thiC_2 (SOV_28610).
Step 7: 4-Amino-2-methyl-5-(phosphooxymethyl)pyrimidine => 4-Amino-5-hydroxymethyl-2-methylpyrimidine diphosphate. ATP + 4-Amino-2-methyl-5-(phosphooxymethyl)pyrimidine <=> ADP + 4-Amino-5-hydroxymethyl-2-methylpyrimidine diphosphate (R04509, EC 2.7.4.7). Catalysed by hydroxymethylpyrimidine/phosphomethylpyrimidine kinase: thiD (SOV_00490).

The pathway described above: Biosynthesis of cofactors - Sporomusa ovata
KEGG pathway sova01240
Class: Pathway map
